L-idonate degradation in Antarctobacter heliothermus
Subsystem of Antarctobacter_heliothermus (AuReMe/HoloInteract), a genome-scale metabolic model of Antarctobacter heliothermus. It holds 3 reactions and 5 genes.
The model file names no subsystems; reactions are grouped by the subsystem or pathway that their identifiers have in BiGG, VMH, KEGG or MetaCyc, so a group may be only a fragment of its pathway.

reaction | equation | compartment | EC | gene rule | PMID
GLUCONATE-5-DEHYDROGENASE-RXN: D-Gluconate:NAD+ 5-oxidoreductase | D-gluconate + NAD(P)+ <=> 5-dehydro-D-gluconate + NAD(P)H + H+ | cytosol | - | (BSI__Pflu_U_BE1__k141_124915_4) or (BSI__Pflu_U_BE1__k141_133833_7) or (BSI__Pflu_U_BE1__k141_124005_13) | -
1.1.1.264-RXN: L-Idonate:NAD oxidoreductase | L-idonate + NAD(P)+ <=> 5-dehydro-D-gluconate + NAD(P)H + H+ | cytosol | - | (BSI__Pflu_U_BE1__k141_125905_13) or (BSI__Pflu_U_BE1__k141_48381_8) | -
L-IDONATE-2-DEHYDROGENASE-RXN: L-idonate 2-dehydrogenase | L-idonate + NADP+ => 5-dehydro-D-gluconate + NADPH + H+ | cytosol | - | (BSI__Pflu_U_BE1__k141_125905_13) or (BSI__Pflu_U_BE1__k141_48381_8) | -